Organism: Rattus norvegicus
Category: Metabolic

## Summary
A triglyceride (TG, triacylglycerol, TAG, or triacylglyceride) is an ester derived from glycerol and three fatty acids. Triglycerides are the main constituents of body fat in humans and other animals, as well as vegetable fat. They are also present in the blood to enable the bidirectional transference of adipose fat and blood glucose from the liver, and are a major component of human skin oils (Wikipedia). De novo biosynthesis of triglycerides is also known as the phosphatidic acid pathway, and it is mainly associated with the liver and adipose tissue. All membrane-localized enzymes are coloured dark green in the image. First, dihydroxyacetone phosphate (or glycerone phosphate) from glycolysis is used by the cytosolic enzyme glycerol-3-phosphate dehydrogenase [NAD(+)] to synthesize sn-glycerol 3-phosphate. Second, the mitochondrial outer membrane enzyme glycerol-3-phosphate acyltransferase esterifies an acyl-group to the sn-1 position of sn-glycerol 3-phosphate to form 1-acyl-sn-glycerol 3-phosphate (lysophosphatidic acid or LPA). The next three steps are localized to the endoplasmic reticulum membrane. The enzyme 1-acyl-sn-glycerol-3-phosphate acyltransferase converts LPA into phosphatidic acid (1,2-diacyl-sn-glycerol 3-phosphate) by esterifying an acyl-group to the sn-2 position of the glycerol backbone. Next, magnesium-dependent phosphatidate phosphatase catalyzes the conversion of phosphatidic acid into diacylglycerol. Last, the enzyme diacylglycerol O-acyltransferase synthesizes triacylglycerol from diacylglycerol and a fatty acyl-CoA.

## Reactions
1. NADH + Dihydroxyacetone phosphate + Hydrogen Ion => NAD + Glycerol 3-phosphate; catalysed by Glycerol-3-phosphate dehydrogenase [NAD(+)], cytoplasmic (Gpd1l)
2. Heneicosanoyl-CoA + Glycerol 3-phosphate => Coenzyme A + LPA(21:0/0:0); catalysed by Glycerol-3-phosphate acyltransferase 2, mitochondrial (Gpat2)
3. Transport: LPA(21:0/0:0) [Mitochondrial Outer Membrane] => LPA(21:0/0:0) [Endoplasmic Reticulum Membrane]
4. LPA(21:0/0:0) + Docosanoyl-CoA => Coenzyme A + PA(21:0/22:0); catalysed by 1-acylglycerol-3-phosphate O-acyltransferase 1
5. Water + PA(21:0/22:0) => DG(21:0/22:0/0:0) + Phosphate; catalysed by Lipin 2
6. Isotetracosanoyl-CoA + DG(21:0/22:0/0:0) => Coenzyme A + TG(21:0/22:0/i-24:0); catalysed by Diacylglycerol O-acyltransferase (Dgat1)

## Linked pathways
Glycolysis via Dihydroxyacetone phosphate

## Proteins
Glycerol-3-phosphate dehydrogenase [NAD(+)] (Gpd1l, D3ZAP9); Glycerol-3-phosphate acyltransferase 2, mitochondrial (Gpat2, D3ZI76); 1-acylglycerol-3-phosphate O-acyltransferase 1; Lipin 2; Diacylglycerol O-acyltransferase 1 (Dgat1, Q9ERM3)

## Metabolites
Coenzyme A; DG(21:0/22:0/0:0); Dihydroxyacetone phosphate; Docosanoyl-CoA; Glycerol 3-phosphate; Heneicosanoyl-CoA; Hydrogen Ion; Isotetracosanoyl-CoA; LPA(21:0/0:0); NAD; NADH; PA(21:0/22:0); Phosphate; TG(21:0/22:0/i-24:0); Water

Pathway: De Novo Triacylglycerol Biosynthesis TG(21:0/22:0/i-24:0) (SMP0105882, PW106923)